A KEGG organism pathway
Organism: Clostridium beijerinckii NCIMB 14988 (Prokaryotes > Bacteria > Clostridia > Clostridium)
Derived from the reference map by orthology, which does not show that the pathway is active here.

Genes
  flgB (LF65_04791): flagellar basal-body rod protein FlgB [K02387]
  LF65_04790: flagellar basal-body rod protein FlgC [K02388]
  LF65_04782: flagellar basal-body rod modification protein FlgD [K02389]
  LF65_04780: flagellar hook protein FlgE [K02390]
  flgG (LF65_04766): flagellar basal-body rod protein FlgF [K02391]
  flgG (LF65_04765): flagellar basal-body rod protein FlgG [K02392]
  LF65_04821: flagellar hook-associated protein 1 [K02396]
  LF65_04820: flagellar hook-associated protein 3 FlgL [K02397]
  LF65_04823: negative regulator of flagellin synthesis FlgM [K02398]
  flhA (LF65_04773): flagellar biosynthesis protein FlhA [K02400]
  LF65_04769: RNA polymerase sigma factor FliA [K02405]
  LF65_04814: hypothetical protein [K02407]
  LF65_04789: flagellar hook-basal body complex protein FliE [K02408]
  LF65_04788: flagellar M-ring protein FliF [K02409]
  LF65_04787: flagellar motor switch protein FliG [K02410]
  LF65_04786: flagellar assembly protein FliH [K02411]
  LF65_04785: EscN/YscN/HrcN family type III secretion system ATPase [K02412; EC 7.4.2.8]
  LF65_04784: flagellar protein FliJ [K02413]
  LF65_04783: flagellar hook-length control protein FliK [K02414]
  LF65_04778: flagellar protein FliL [K02415]
  LF65_04827: flagellar motor switch protein FliM [K02416]
  LF65_04826: flagellar motor switch protein FliN [K02417]
  LF65_04777: flagellar protein FliO/FliZ [K02418]
  LF65_04776: flagellar biosynthesis protein FliP [K02419]
  LF65_04775: flagellar biosynthesis protein FliQ [K02420]
  LF65_04815: flagellar secretion chaperone FliS [K02422]
  LF65_04813: flagellar protein FliT [K02423]
  LF65_03985: L-cystine transport system substrate-binding protein [K02424]
  LF65_05656: RNA polymerase subunit sigma-70 [K03086]
  LF65_00666: RNA polymerase sigma-54 factor [K03092]
  LF65_04774: flagellar biosynthesis protein FliR/FlhB [K13820]

Name of this pathway: Flagellar assembly - Clostridium beijerinckii NCIMB 14988
KEGG pathway cbei02040
Class: Cellular Processes > Cell motility
